One subsystem of 55583.0 (lanl/friendlyNets), a genome-scale metabolic model of Dehalobacter restrictus: 11 reactions and 8 genes.
The model file names no subsystems; reactions are grouped by the subsystem or pathway that their identifiers have in BiGG, VMH, KEGG or MetaCyc, so a group may be only a fragment of its pathway.

reaction | equation | compartment | EC | gene rule | PMID
2-Deoxy-D-ribose 1-phosphate 1,5-phosphomutase | deoxyribose-1-phosphate <-> deoxyribose-5-phosphate | cytosol | 5.4.2.7 | WP_019225569.1 | -
2-deoxy-D-ribose-5-phosphate acetaldehyde-lyase (D-glyceraldehyde-3-phosphate-forming) | deoxyribose-5-phosphate <-> Acetaldehyde + Glyceraldehyde3-phosphate | cytosol | 4.1.2.4 | WP_025205221.1 | -
sedoheptulose-7-phosphate:D-glyceraldehyde-3-phosphate glyceronetransferase | Sedoheptulose7-phosphate + Glyceraldehyde3-phosphate <-> D-fructose-6-phosphate + D-Erythrose4-phosphate | cytosol | 2.2.1.2 | WP_019225006.1 | -
Sedoheptulose-7-phosphate:D-glyceraldehyde-3-phosphate glycolaldehyde transferase | Glyceraldehyde3-phosphate + Sedoheptulose7-phosphate <-> ribose-5-phosphate + D-Xylulose5-phosphate | cytosol | 2.2.1.1 | WP_015044888.1 or WP_015044889.1 | -
D-ribose-5-phosphate aldose-ketose-isomerase | ribose-5-phosphate <-> D-Ribulose5-phosphate | cytosol | 5.3.1.6 | WP_015044923.1 | -
D-Ribulose-5-phosphate 3-epimerase | D-Ribulose5-phosphate <-> D-Xylulose5-phosphate | cytosol | 5.1.3.1 | WP_019226420.1 | -
D-arabino-hex-3-ulose-6-phosphate formaldehyde-lyase (D-ribulose-5-phosphate-forming) | Formaldehyde + D-Ribulose5-phosphate -> D-arabino-6-Phospho-hex-3-ulose | cytosol | 4.1.2.43 | - | -
D-arabino-hex-3-ulose-6-phosphate isomerase | D-arabino-6-Phospho-hex-3-ulose -> 6-O-phosphonato-beta-D-fructofuranose | cytosol | 5.3.1.27 | - | -
ATP:D-ribose-5-phosphate diphosphotransferase | ATP + ribose-5-phosphate <-> AMP + H+ + PRPP | cytosol | 2.7.6.1 | WP_019224828.1 | -
D-Ribose 1,5-phosphomutase | Ribose 1-phosphate <-> ribose-5-phosphate | cytosol | 5.4.2.2, 5.4.2.7 | WP_019225569.1 | -
TRANSALDOL-RXN | Glyceraldehyde3-phosphate + Sedoheptulose7-phosphate -> D-Erythrose4-phosphate + 6-O-phosphonato-beta-D-fructofuranose | cytosol | 2.2.1.2 | - | -

Genes: WP_015044923.1, WP_019226420.1, WP_019225006.1, WP_019225569.1, WP_025205221.1, WP_019224828.1, WP_015044888.1, WP_015044889.1

Subsystem: Pentose phosphate pathway